# Carbon metabolism - Planctomyces sp. SH-PL14
KEGG pathway pls01200
Organism: Planctomyces sp. SH-PL14 (Prokaryotes > Bacteria > Planctomycetota > Planctomyces)
The steps and any description are KEGG's general ones. This genome's genes are matched to them by orthology.
Class: Pathway map

Carbon metabolism is the most basic aspect of life. This map presents an overall view of central carbon metabolism, where the number of carbons is shown for each compound denoted by a circle, excluding a cofactor (CoA, CoM, THF, or THMPT) that is replaced by an asterisk. The map contains carbon utilization pathways of glycolysis (map00010), pentose phosphate pathway (map00030), and citrate cycle (map00020), and six known carbon fixation pathways (map00710 and map00720) as well as some pathways of methane metabolism (map00680). The six carbon fixation pathways are: (1) reductive pentose phosphate cycle (Calvin cycle) in plants and cyanobacteria that perform oxygenic photosynthesis, (2) reductive citrate cycle in photosynthetic green sulfur bacteria and some chemolithoautotrophs, (3) 3-hydroxypropionate bi-cycle in photosynthetic green nonsulfur bacteria, two variants of 4-hydroxybutyrate pathways in Crenarchaeota called (4) hydroxypropionate-hydroxybutyrate cycle and (5) dicarboxylate-hydroxybutyrate cycle, and (6) reductive acetyl-CoA pathway in methanogenic bacteria.

[Pentose phosphate pathway (Pentose phosphate cycle) (module M00004, complete in this genome)]
1. beta-D-Glucose 6-phosphate => D-Glucono-1,5-lactone 6-phosphate. beta-D-Glucose 6-phosphate + NADP+ <=> D-Glucono-1,5-lactone 6-phosphate + NADPH + H+ (R02736, EC 1.1.1.363, 1.1.1.49). Catalysed by glucose-6-phosphate 1-dehydrogenase: zwf (VT03_19325). Alternatively: beta-D-Glucose 6-phosphate + NAD+ <=> D-Glucono-1,5-lactone 6-phosphate + NADH + H+ (R10907, EC 1.1.1.363). Catalysed by glucose-6-phosphate 1-dehydrogenase: zwf.
2. D-Glucono-1,5-lactone 6-phosphate => 6-Phospho-D-gluconate. D-Glucono-1,5-lactone 6-phosphate + H2O <=> 6-Phospho-D-gluconate (R02035, EC 3.1.1.31). Catalysed by 6-phosphogluconolactonase: pgl_1 (VT03_15745), pgl_2 (VT03_23035).
3. 6-Phospho-D-gluconate => D-Ribulose 5-phosphate. 6-Phospho-D-gluconate + NADP+ <=> D-Ribulose 5-phosphate + CO2 + NADPH + H+ (R01528, EC 1.1.1.44). Catalysed by 6-phosphogluconate dehydrogenase: gndA (VT03_08105). Alternatively: 6-Phospho-D-gluconate + NAD+ <=> D-Ribulose 5-phosphate + CO2 + NADH + H+ (R10221, EC 1.1.1.343). Catalysed by 6-phosphogluconate dehydrogenase: gndA.
4. D-Ribulose 5-phosphate <=> D-Xylulose 5-phosphate (R01529, EC 5.1.3.1). Catalysed by ribulose-phosphate 3-epimerase: rpe (VT03_30025).
5. From the product of step 3: D-Ribulose 5-phosphate <=> D-Ribose 5-phosphate. D-Ribose 5-phosphate <=> D-Ribulose 5-phosphate (R01056, EC 5.3.1.6). Catalysed by ribose 5-phosphate isomerase B: rpiB_1 (VT03_27455), rpiB_2 (VT03_28535).
6. D-Ribose 5-phosphate + D-Xylulose 5-phosphate <=> Sedoheptulose 7-phosphate + D-Glyceraldehyde 3-phosphate. Sedoheptulose 7-phosphate + D-Glyceraldehyde 3-phosphate <=> D-Ribose 5-phosphate + D-Xylulose 5-phosphate (R01641, EC 2.2.1.1). Catalysed by transketolase: tkt (VT03_16105).
7. Sedoheptulose 7-phosphate + D-Glyceraldehyde 3-phosphate <=> D-Erythrose 4-phosphate + D-Fructose 6-phosphate (R08575, EC 2.2.1.2). Catalysed by transaldolase: tal (VT03_17355).
8. D-Erythrose 4-phosphate + D-Xylulose 5-phosphate <=> D-Fructose 6-phosphate + D-Glyceraldehyde 3-phosphate. D-Fructose 6-phosphate + D-Glyceraldehyde 3-phosphate <=> D-Erythrose 4-phosphate + D-Xylulose 5-phosphate (R01067, EC 2.2.1.1). Catalysed by transketolase: tkt.
9. D-Fructose 6-phosphate <=> alpha-D-Glucose 6-phosphate. alpha-D-Glucose 6-phosphate <=> D-Fructose 6-phosphate (R13199, EC 5.3.1.9). Catalysed by glucose-6-phosphate isomerase: pgiB (VT03_05145).
10. alpha-D-Glucose 6-phosphate <=> beta-D-Glucose 6-phosphate (R02739, EC 5.3.1.9). Catalysed by glucose-6-phosphate isomerase: pgiB.

[Glycolysis (Embden-Meyerhof pathway), glucose => pyruvate (module M00001, complete in this genome)]
1. alpha-D-Glucose => alpha-D-Glucose 6-phosphate. ATP + alpha-D-Glucose <=> ADP + alpha-D-Glucose 6-phosphate (R01786, EC 2.7.1.2). Catalysed by glucokinase: glkA_1 (VT03_12175), glkA_2 (VT03_13745), glcK (VT03_14020). Alternatively: Polyphosphate + alpha-D-Glucose <=> Polyphosphate + alpha-D-Glucose 6-phosphate (R02189, EC 2.7.1.63). Catalysed by polyphosphate glucokinase: ppgK (VT03_32495).
2. alpha-D-Glucose 6-phosphate <=> D-Fructose 6-phosphate. Reaction R13199 (pgiB), as in step 9 of module M00004.
3. D-Fructose 6-phosphate => D-Fructose 1,6-bisphosphate. ATP + D-Fructose 6-phosphate <=> ADP + D-Fructose 1,6-bisphosphate (R00756, EC 2.7.1.11). Catalysed by ATP-dependent phosphofructokinase / diphosphate-dependent phosphofructokinase: pfp_1 (VT03_04925), pfp_2 (VT03_08090).
4. D-Fructose 1,6-bisphosphate <=> Glycerone phosphate + D-Glyceraldehyde 3-phosphate (R01068, EC 4.1.2.13). Catalysed by fructose-bisphosphate aldolase, class I: fda (VT03_07750); fructose-bisphosphate aldolase, class II: fba (VT03_27085).
5. Glycerone phosphate <=> D-Glyceraldehyde 3-phosphate. D-Glyceraldehyde 3-phosphate <=> Glycerone phosphate (R01015, EC 5.3.1.1). Catalysed by triosephosphate isomerase (TIM): tpiA (VT03_15925).
6. D-Glyceraldehyde 3-phosphate <=> 3-Phospho-D-glyceroyl phosphate. D-Glyceraldehyde 3-phosphate + Orthophosphate + NAD+ <=> 3-Phospho-D-glyceroyl phosphate + NADH + H+ (R01061, EC 1.2.1.12). Catalysed by glyceraldehyde 3-phosphate dehydrogenase (phosphorylating): gapA (VT03_30020).
7. 3-Phospho-D-glyceroyl phosphate <=> 3-Phospho-D-glycerate. ATP + 3-Phospho-D-glycerate <=> ADP + 3-Phospho-D-glyceroyl phosphate (R01512, EC 2.7.2.3). Catalysed by phosphoglycerate kinase: pgk (VT03_04880).
8. 3-Phospho-D-glycerate <=> 2-Phospho-D-glycerate. 2-Phospho-D-glycerate <=> 3-Phospho-D-glycerate (R01518, EC 5.4.2.12). Catalysed by 2,3-bisphosphoglycerate-independent phosphoglycerate mutase: VT03_03855, VT03_26160.
9. 2-Phospho-D-glycerate <=> Phosphoenolpyruvate. 2-Phospho-D-glycerate <=> Phosphoenolpyruvate + H2O (R00658, EC 4.2.1.11). Catalysed by enolase 1/2/3: eno (VT03_07595).
10. Phosphoenolpyruvate => Pyruvate. ATP + Pyruvate <=> ADP + Phosphoenolpyruvate (R00200, EC 2.7.1.40). Catalysed by pyruvate kinase: pyk (VT03_32055).

[Citrate cycle (TCA cycle, Krebs cycle) (module M00009, complete in this genome)]
1. Acetyl-CoA + Oxaloacetate <=> Citrate. Citrate + CoA <=> Acetyl-CoA + H2O + Oxaloacetate (R00351, EC 2.3.3.1, 2.3.3.5). Catalysed by citrate synthase: aarA (VT03_19040), citZ (VT03_25885); 2-methylcitrate synthase: prpC (VT03_16145).
2. Citrate => Isocitrate. Citrate <=> cis-Aconitate + H2O (R01325, EC 4.2.1.3). Catalysed by aconitate hydratase: acn (VT03_25570). Then: Isocitrate <=> cis-Aconitate + H2O (R01900, EC 4.2.1.3). Catalysed by aconitate hydratase: acn. Alternatively: Citrate <=> Isocitrate (R01324, EC 4.2.1.3). Catalysed by aconitate hydratase: acn.
3. Isocitrate <=> 2-Oxoglutarate. Isocitrate + NAD+ <=> 2-Oxoglutarate + CO2 + NADH + H+ (R00709, EC 1.1.1.41). Catalysed by isocitrate dehydrogenase (NAD+): icd (VT03_27220).
4. 2-Oxoglutarate + Enzyme N6-(lipoyl)lysine => [Dihydrolipoyllysine-residue succinyltransferase] S-succinyldihydrolipoyllysine. 2-Oxoglutarate + Thiamin diphosphate <=> 3-Carboxy-1-hydroxypropyl-ThPP + CO2 (R00621, EC 1.2.4.2). Catalysed by 2-oxoglutarate dehydrogenase E1 component: sucA (VT03_30055). Then: 3-Carboxy-1-hydroxypropyl-ThPP + Enzyme N6-(lipoyl)lysine <=> [Dihydrolipoyllysine-residue succinyltransferase] S-succinyldihydrolipoyllysine + Thiamin diphosphate (R03316, EC 1.2.4.2). Catalysed by 2-oxoglutarate dehydrogenase E1 component: sucA. Alternatively: 2-Oxoglutarate + Enzyme N6-(lipoyl)lysine <=> [Dihydrolipoyllysine-residue succinyltransferase] S-succinyldihydrolipoyllysine + CO2 (R01700, EC 1.2.4.2). Catalysed by 2-oxoglutarate dehydrogenase E1 component: sucA.
5. [Dihydrolipoyllysine-residue succinyltransferase] S-succinyldihydrolipoyllysine => Succinyl-CoA + Enzyme N6-(dihydrolipoyl)lysine. Succinyl-CoA + Enzyme N6-(dihydrolipoyl)lysine <=> CoA + [Dihydrolipoyllysine-residue succinyltransferase] S-succinyldihydrolipoyllysine (R02570, EC 2.3.1.61). Catalysed by 2-oxoglutarate dehydrogenase E2 component (dihydrolipoamide succinyltransferase): sucB (VT03_02175).
6. Enzyme N6-(dihydrolipoyl)lysine => Enzyme N6-(lipoyl)lysine. Enzyme N6-(dihydrolipoyl)lysine + NAD+ <=> Enzyme N6-(lipoyl)lysine + NADH + H+ (R07618, EC 1.8.1.4). Catalysed by dihydrolipoyl dehydrogenase: lpd3 (VT03_02170), lpdA (VT03_16690).
7. Succinyl-CoA <=> Succinate. ATP + Succinate + CoA <=> ADP + Orthophosphate + Succinyl-CoA (R00405, EC 6.2.1.5). Catalysed by succinyl-CoA synthetase alpha subunit: sucD_1 (VT03_16405); succinyl-CoA synthetase beta subunit: sucC (VT03_16410).
8. Succinate <=> Fumarate. Quinone + Succinate <=> Hydroquinone + Fumarate (R02164, EC 1.3.5.1). Catalysed by succinate dehydrogenase flavoprotein subunit: frdA (VT03_00200); succinate dehydrogenase iron-sulfur subunit: frdB (VT03_00195); succinate dehydrogenase cytochrome b subunit: VT03_00205.
9. Fumarate <=> (S)-Malate. (S)-Malate <=> Fumarate + H2O (R01082, EC 4.2.1.2). Catalysed by fumarate hydratase, class II: fumC (VT03_01525).
10. (S)-Malate <=> Oxaloacetate. (S)-Malate + NAD+ <=> Oxaloacetate + NADH + H+ (R00342, EC 1.1.1.37). Catalysed by malate dehydrogenase: mdh (VT03_12825).

[Methylcitrate cycle (module M00982, complete in this genome)]
1. Oxaloacetate + Propanoyl-CoA <=> 2-Methylcitrate. 2-Methylcitrate + CoA <=> Propanoyl-CoA + Oxaloacetate + H2O (R00931, EC 2.3.3.5). Catalysed by 2-methylcitrate synthase: prpC.
2. 2-Methylcitrate => 2-Methyl-trans-aconitate. Reaction R11263. No gene is listed for this step.
3. 2-Methyl-trans-aconitate => (Z)-But-2-ene-1,2,3-tricarboxylate. Reaction R11264. No gene is listed for this step.
- Alternative to steps 2-3: 2-Methylcitrate => (Z)-But-2-ene-1,2,3-tricarboxylate. 2-Methylcitrate <=> (Z)-But-2-ene-1,2,3-tricarboxylate + H2O (R04424, EC 4.2.1.79). Catalysed by 2-methylcitrate dehydratase: prpD (VT03_16140).
4. (Z)-But-2-ene-1,2,3-tricarboxylate <=> (2S,3R)-3-Hydroxybutane-1,2,3-tricarboxylate. (2S,3R)-3-Hydroxybutane-1,2,3-tricarboxylate <=> (Z)-But-2-ene-1,2,3-tricarboxylate + H2O (R04425, EC 4.2.1.99). Catalysed by aconitate hydratase A / 2-methylisocitrate dehydratase: acn.
5. (2S,3R)-3-Hydroxybutane-1,2,3-tricarboxylate <=> Succinate. (2S,3R)-3-Hydroxybutane-1,2,3-tricarboxylate <=> Pyruvate + Succinate (R00409, EC 4.1.3.30). Catalysed by methylisocitrate lyase: prpB (VT03_16150).
6. Succinate <=> Fumarate. Reaction R02164 (frdA, frdB, VT03_00205), as in step 8 of module M00009.
7. Fumarate <=> (S)-Malate. Reaction R01082 (fumC), as in step 9 of module M00009.
8. (S)-Malate <=> Oxaloacetate. Reaction R00342 (mdh), as in step 10 of module M00009.

[Glycine cleavage system (module M00621, complete in this genome)]
1. Glycine + Lipoylprotein <=> [Protein]-S8-aminomethyldihydrolipoyllysine + CO2 (R03425, EC 1.4.4.2). Catalysed by glycine cleavage system P protein (glycine dehydrogenase) subunit 1: gcvPA (VT03_28805); glycine cleavage system P protein (glycine dehydrogenase) subunit 2: gcvPB (VT03_27045).
2. [Protein]-S8-aminomethyldihydrolipoyllysine + Tetrahydrofolate <=> Dihydrolipoylprotein + 5,10-Methylenetetrahydrofolate + Ammonia (R04125, EC 2.1.2.10). Catalysed by glycine cleavage system T protein (aminomethyltransferase): gcvT_2 (VT03_28955).
3. Dihydrolipoylprotein => Lipoylprotein. Dihydrolipoylprotein + NAD+ <=> Lipoylprotein + NADH + H+ (R03815, EC 1.8.1.4). Catalysed by dihydrolipoyl dehydrogenase: lpd3, lpdA.
4. From the substrate of step 2: Glycine + Tetrahydrofolate => Ammonia + 5,10-Methylenetetrahydrofolate. Glycine + Tetrahydrofolate + NAD+ <=> 5,10-Methylenetetrahydrofolate + Ammonia + CO2 + NADH + H+ (R01221, EC 1.4.1.27). Catalysed by glycine cleavage system P protein (glycine dehydrogenase) subunit 1: gcvPA; glycine cleavage system P protein (glycine dehydrogenase) subunit 2: gcvPB; dihydrolipoyl dehydrogenase: lpd3, lpdA; glycine cleavage system T protein (aminomethyltransferase): gcvT_2; glycine cleavage system H protein: gcvH_1 (VT03_06660), gcvH_2 (VT03_28810).

[Cysteine biosynthesis, serine => cysteine (module M00021, complete in this genome)]
1. L-Serine => O-Acetyl-L-serine. L-Serine + Acetyl-CoA <=> O-Acetyl-L-serine + CoA (R00586, EC 2.3.1.30). Catalysed by serine O-acetyltransferase: cysE_1 (VT03_06375), cysE_2 (VT03_24720), cysE_3 (VT03_29525).
2. O-Acetyl-L-serine + Hydrogen sulfide => L-Cysteine. O-Acetyl-L-serine + Hydrogen sulfide <=> L-Cysteine + Acetate (R00897, EC 2.5.1.47). Catalysed by cysteine synthase: cysK1_1 (VT03_25785), cysK1_2 (VT03_29485), cysK1_3 (VT03_29520).

[Phosphate acetyltransferase-acetate kinase pathway, acetyl-CoA => acetate (module M00579, complete in this genome)]
1. Acetyl-CoA <=> Acetyl phosphate. Acetyl-CoA + Orthophosphate <=> CoA + Acetyl phosphate (R00230, EC 2.3.1.8). Catalysed by putative phosphotransacetylase: pduL (VT03_30210).
2. Acetyl phosphate <=> Acetate. ATP + Acetate <=> ADP + Acetyl phosphate (R00315, EC 2.7.2.1). Catalysed by acetate kinase: ackA_1 (VT03_20750), ackA_2 (VT03_30195).

[Formaldehyde assimilation, serine pathway (module M00346, partly present)]
1. Glycine => L-Serine. 5,10-Methylenetetrahydrofolate + Glycine + H2O <=> Tetrahydrofolate + L-Serine (R00945, EC 2.1.2.1). Catalysed by glycine hydroxymethyltransferase: glyA (VT03_03145).
2. L-Serine => Hydroxypyruvate. L-Serine + Glyoxylate <=> Hydroxypyruvate + Glycine (R00588, EC 2.6.1.45). Catalysed by alanine-glyoxylate transaminase / serine-glyoxylate transaminase / serine-pyruvate transaminase: pucG (VT03_12840).
3. Hydroxypyruvate => D-Glycerate. Reaction R01388. No gene is listed for this step.
4. D-Glycerate => 2-Phospho-D-glycerate. D-Glycerate + ATP <=> 2-Phospho-D-glycerate + ADP (R08572, EC 2.7.1.165). Catalysed by glycerate 2-kinase: ttuD (VT03_29360).
5. 2-Phospho-D-glycerate <=> Phosphoenolpyruvate. Reaction R00658 (eno), as in step 9 of module M00001.
6. Phosphoenolpyruvate => Oxaloacetate. Reaction R00345. No gene is listed for this step.
7. Oxaloacetate <=> (S)-Malate. Reaction R00342 (mdh), as in step 10 of module M00009.
8. (S)-Malate => L-Malyl-CoA. Reaction R01256. No gene is listed for this step.
9. L-Malyl-CoA <=> Glyoxylate. Reaction R00473. No gene is listed for this step.
10. Glyoxylate => Glycine. Reaction R00588 (pucG), as in step 2 of module M00346.

[Semi-phosphorylative Entner-Doudoroff pathway, gluconate => glycerate-3P (module M00308, partly present)]
1. D-Gluconic acid => 2-Dehydro-3-deoxy-D-gluconate. Reaction R01538. No gene is listed for this step.
2. 2-Dehydro-3-deoxy-D-gluconate => 2-Dehydro-3-deoxy-6-phospho-D-gluconate. ATP + 2-Dehydro-3-deoxy-D-gluconate <=> ADP + 2-Dehydro-3-deoxy-6-phospho-D-gluconate (R01541, EC 2.7.1.45). Catalysed by 2-dehydro-3-deoxygluconokinase: kdgK_1 (VT03_18840), kdgK_2 (VT03_32950).
3. 2-Dehydro-3-deoxy-6-phospho-D-gluconate <=> D-Glyceraldehyde 3-phosphate + Pyruvate (R05605, EC 4.1.2.14). Catalysed by 2-dehydro-3-deoxyphosphogluconate aldolase / (4S)-4-hydroxy-2-oxoglutarate aldolase: kdgA (VT03_02795).
4. D-Glyceraldehyde 3-phosphate <=> 3-Phospho-D-glyceroyl phosphate. Reaction R01061 (gapA), as in step 6 of module M00001.
5. 3-Phospho-D-glyceroyl phosphate <=> 3-Phospho-D-glycerate. Reaction R01512 (pgk), as in step 7 of module M00001.

[Serine biosynthesis, glycerate-3P => serine (module M00020, partly present)]
1. 3-Phospho-D-glycerate => 3-Phosphonooxypyruvate. 3-Phospho-D-glycerate + NAD+ <=> 3-Phosphonooxypyruvate + NADH + H+ (R01513, EC 1.1.1.95). Catalysed by D-3-phosphoglycerate dehydrogenase / 2-oxoglutarate reductase: hprA_2 (VT03_15565), serA_1 (VT03_17420).
2. 3-Phosphonooxypyruvate => O-Phospho-L-serine. O-Phospho-L-serine + 2-Oxoglutarate <=> 3-Phosphonooxypyruvate + L-Glutamate (R04173, EC 2.6.1.52). Catalysed by phosphoserine aminotransferase: serC (VT03_04085).
3. O-Phospho-L-serine => L-Serine. Reaction R00582. No gene is listed for this step.

[Further reactions]
- Acetyl-CoA => Malonyl-CoA. ATP + Acetyl-CoA + HCO3- <=> ADP + Orthophosphate + Malonyl-CoA (R00742, EC 6.4.1.2). Catalysed by acetyl-CoA carboxylase, biotin carboxylase subunit: accC (VT03_13250); acetyl-CoA carboxylase carboxyl transferase subunit alpha: accA (VT03_27775); acetyl-CoA carboxylase carboxyl transferase subunit beta: accD (VT03_30035); acetyl-CoA carboxylase biotin carboxyl carrier protein: accB (VT03_13255).
- 3-Hydroxypropionyl-CoA => Propenoyl-CoA. 3-Hydroxypropionyl-CoA <=> Propenoyl-CoA + H2O (R03045, EC 4.2.1.17). Catalysed by 3-hydroxyacyl-CoA dehydrogenase / enoyl-CoA hydratase / 3-hydroxybutyryl-CoA epimerase: fadJ (VT03_18970).
- (R)-Methylmalonyl-CoA <=> Succinyl-CoA (R00833, EC 5.4.99.2). Catalysed by methylmalonyl-CoA mutase, N-terminal domain: scpA_1 (VT03_15400).
- Crotonoyl-CoA <=> (S)-3-Hydroxybutanoyl-CoA. (S)-3-Hydroxybutanoyl-CoA <=> Crotonoyl-CoA + H2O (R03026, EC 4.2.1.17). Catalysed by 3-hydroxyacyl-CoA dehydrogenase / enoyl-CoA hydratase / 3-hydroxybutyryl-CoA epimerase: fadJ.
- (S)-3-Hydroxybutanoyl-CoA <=> Acetoacetyl-CoA. (S)-3-Hydroxybutanoyl-CoA + NAD+ <=> Acetoacetyl-CoA + NADH + H+ (R01975, EC 1.1.1.35). Catalysed by 3-hydroxyacyl-CoA dehydrogenase / enoyl-CoA hydratase / 3-hydroxybutyryl-CoA epimerase: fadJ.
- Acetoacetyl-CoA <=> Acetyl-CoA. 2 Acetyl-CoA <=> CoA + Acetoacetyl-CoA (R00238, EC 2.3.1.9). Catalysed by acetyl-CoA C-acetyltransferase: thlA_1 (VT03_13730), thlA_3 (VT03_18980).
- D-Erythrose 4-phosphate + Glycerone phosphate => Sedoheptulose 1,7-bisphosphate. Sedoheptulose 1,7-bisphosphate <=> Glycerone phosphate + D-Erythrose 4-phosphate (R01829, EC 4.1.2.13). Catalysed by fructose-bisphosphate aldolase, class I: fda; fructose-bisphosphate aldolase, class II: fba.
- Pyruvate => Phosphoenolpyruvate. ATP + Pyruvate + Orthophosphate <=> AMP + Phosphoenolpyruvate + Diphosphate (R00206, EC 2.7.9.1). Catalysed by pyruvate, orthophosphate dikinase: ppdK (VT03_28320).
- Pyruvate => Oxaloacetate. ATP + Pyruvate + HCO3- <=> ADP + Orthophosphate + Oxaloacetate (R00344, EC 6.4.1.1). Catalysed by pyruvate carboxylase: cfiB (VT03_17895).
- Hydrogen peroxide => Oxygen. 2 Hydrogen peroxide <=> Oxygen + 2 H2O (R00009, EC 1.11.1.6). Catalysed by catalase: katE (VT03_31355).
- Glyoxylate + L-Glutamate => 2-Oxoglutarate + Glycine. Glycine + 2-Oxoglutarate <=> Glyoxylate + L-Glutamate (R00372, EC 2.6.1.44). Catalysed by alanine-glyoxylate transaminase / serine-glyoxylate transaminase / serine-pyruvate transaminase: pucG.
- Glyoxylate => Glycine. L-Alanine + Glyoxylate <=> Pyruvate + Glycine (R00369, EC 2.6.1.44). Catalysed by alanine-glyoxylate transaminase / serine-glyoxylate transaminase / serine-pyruvate transaminase: pucG.
- CO2 <=> Formylmethanofuran. Formylmethanofuran + 2 Oxidized ferredoxin + H2O <=> Methanofuran + 2 Reduced ferredoxin + CO2 + 2 H+ (R03015, EC 1.2.7.12). Catalysed by formylmethanofuran dehydrogenase subunit A: fhcA (VT03_03470); formylmethanofuran dehydrogenase subunit B: fhcB (VT03_09455); formylmethanofuran dehydrogenase subunit C: fhcC (VT03_21690).
- Formylmethanofuran => 5-Formyl-5,6,7,8-tetrahydromethanopterin. Formylmethanofuran + 5,6,7,8-Tetrahydromethanopterin <=> Methanofuran + 5-Formyl-5,6,7,8-tetrahydromethanopterin (R03390, EC 2.3.1.101). Catalysed by formylmethanofuran--tetrahydromethanopterin N-formyltransferase: fhcD_1 (VT03_25050), fhcD_2 (VT03_26560).
- 5-Formyl-5,6,7,8-tetrahydromethanopterin <=> 5,10-Methenyltetrahydromethanopterin. 5,10-Methenyltetrahydromethanopterin + H2O <=> 5-Formyl-5,6,7,8-tetrahydromethanopterin + H+ (R03464, EC 3.5.4.27). Catalysed by methenyltetrahydromethanopterin cyclohydrolase: mch (VT03_28970).
- Acetate => Acetyl-CoA. ATP + Acetate + CoA <=> AMP + Diphosphate + Acetyl-CoA (R00235, EC 6.2.1.1). Catalysed by acetyl-CoA synthetase: acs (VT03_13735), acsA_1 (VT03_15390), acsA_2 (VT03_15465).
- 10-Formyltetrahydrofolate => 5,10-Methenyltetrahydrofolate. 5,10-Methenyltetrahydrofolate + H2O <=> 10-Formyltetrahydrofolate + H+ (R01655, EC 3.5.4.9). Catalysed by methylenetetrahydrofolate dehydrogenase (NADP+) / methenyltetrahydrofolate cyclohydrolase: folD (VT03_04810).
- 5,10-Methenyltetrahydrofolate => 5,10-Methylenetetrahydrofolate. 5,10-Methylenetetrahydrofolate + NADP+ <=> 5,10-Methenyltetrahydrofolate + NADPH (R01220, EC 1.5.1.5). Catalysed by methylenetetrahydrofolate dehydrogenase (NADP+) / methenyltetrahydrofolate cyclohydrolase: folD.
- 5,10-Methylenetetrahydrofolate => 5-Methyltetrahydrofolate. 5-Methyltetrahydrofolate + NAD+ <=> 5,10-Methylenetetrahydrofolate + NADH + H+ (R07168, EC 1.5.1.54). Catalysed by methylenetetrahydrofolate reductase (NADH): metF (VT03_09325).
- Oxaloacetate => Phosphoenolpyruvate. ATP + Oxaloacetate <=> ADP + Phosphoenolpyruvate + CO2 (R00341, EC 4.1.1.49). Catalysed by phosphoenolpyruvate carboxykinase (ATP): pckA (VT03_30050).
- D-Ribose 5-phosphate <=> 5-Phospho-alpha-D-ribose 1-diphosphate. ATP + D-Ribose 5-phosphate <=> AMP + 5-Phospho-alpha-D-ribose 1-diphosphate (R01049, EC 2.7.6.1). Catalysed by ribose-phosphate pyrophosphokinase: prs (VT03_32600).
- 2-Oxoglutarate <=> L-Glutamate. L-Glutamate + NADP+ + H2O <=> 2-Oxoglutarate + Ammonia + NADPH + H+ (R00248, EC 1.4.1.3). Catalysed by glutamate dehydrogenase (NAD(P)+): gdhA (VT03_28595).
- Pyruvate => Acetyl-CoA. Pyruvate + CoA + NAD+ <=> Acetyl-CoA + CO2 + NADH + H+ (R00209, EC 1.2.1.104). Catalysed by pyruvate dehydrogenase E1 component: aceE (VT03_00555); dihydrolipoyl dehydrogenase: lpd3, lpdA; pyruvate dehydrogenase E2 component (dihydrolipoyllysine-residue acetyltransferase): aceF (VT03_03265).
- (S)-3-Hydroxybutanoyl-CoA <=> Acetoacetyl-CoA. (S)-3-Hydroxybutanoyl-CoA + NADP+ <=> Acetoacetyl-CoA + NADPH + H+ (R01976, EC 1.1.1.157). Catalysed by 3-hydroxybutyryl-CoA dehydrogenase: mmgB (VT03_23430).
- 2-Oxoglutarate => Succinyl-CoA. 2-Oxoglutarate + CoA + NAD+ <=> Succinyl-CoA + CO2 + NADH + H+ (R08549, EC 1.2.1.105). Catalysed by 2-oxoglutarate dehydrogenase E1 component: sucA; dihydrolipoyl dehydrogenase: lpd3, lpdA; 2-oxoglutarate dehydrogenase E2 component (dihydrolipoamide succinyltransferase): sucB.
- alpha-D-Glucose 6-phosphate <=> beta-D-Fructose 6-phosphate (R02740, EC 5.3.1.9). Catalysed by glucose-6-phosphate isomerase: pgiB.
- L-Serine => Ammonia + Pyruvate. L-Serine <=> Pyruvate + Ammonia (R00220, EC 4.3.1.19). Catalysed by threonine dehydratase: ilvA (VT03_31315).
- Formylmethanofuran => Formate. Formylmethanofuran + H2O <=> Formate + Methanofuran (R08060, EC 1.2.7.12). Catalysed by formylmethanofuran dehydrogenase subunit A: fhcA; formylmethanofuran dehydrogenase subunit B: fhcB; formylmethanofuran dehydrogenase subunit C: fhcC.
- Formate => CO2. Formate + NAD+ <=> H+ + CO2 + NADH (R00519, EC 1.17.1.9). Catalysed by formate dehydrogenase iron-sulfur subunit: dmsB (VT03_13280).
- Formaldehyde => 5,10-Methylenetetrahydromethanopterin. 5,6,7,8-Tetrahydromethanopterin + Formaldehyde <=> 5,10-Methylenetetrahydromethanopterin + H2O (R08058, EC 4.2.1.147). Catalysed by 5,6,7,8-tetrahydromethanopterin hydro-lyase: fae_1 (VT03_23680), fae_2 (VT03_31915).
- Links beta-D-Glucose and D-Glucono-1,5-lactone. beta-D-Glucose + NAD+ <=> D-Glucono-1,5-lactone + NADH + H+ (R01520, EC 1.1.1.47). Catalysed by glucose 1-dehydrogenase: ycdF (VT03_08360).
- D-Glucono-1,5-lactone => D-Gluconic acid. D-Glucono-1,5-lactone + H2O <=> D-Gluconic acid (R01519, EC 3.1.1.17). Catalysed by gluconolactonase: gnl_1 (VT03_04095), gnl_2 (VT03_12020), gnl_3 (VT03_27270), gnl_5 (VT03_28680).
- Links beta-D-Glucose and D-Glucono-1,5-lactone. beta-D-Glucose + NADP+ <=> D-Glucono-1,5-lactone + NADPH + H+ (R01521, EC 1.1.1.47). Catalysed by glucose 1-dehydrogenase: ycdF.

[Other genes on the map]
- yjmD (VT03_25955): putative zinc-type alcohol dehydrogenase-like protein YjmD [K22969; EC 1.1.1.47]

[Modules complete in this genome]
- Cysteine biosynthesis, serine => cysteine (M00021)
- Citrate cycle, first carbon oxidation, oxaloacetate => 2-oxoglutarate (M00010)
- Citrate cycle, second carbon oxidation, 2-oxoglutarate => oxaloacetate (M00011)
- Glycolysis, core module involving three-carbon compounds (M00002)
- Pentose phosphate pathway (Pentose phosphate cycle) (M00004)
- PRPP biosynthesis, ribose-5P => PRPP (M00005)
- Pentose phosphate pathway, oxidative phase, glucose-6P => ribulose-5P (M00006)
- Glycolysis (Embden-Meyerhof pathway), glucose => pyruvate (M00001)
- Pentose phosphate pathway, non-oxidative phase, fructose-6P => ribose-5P (M00007)
- Citrate cycle (TCA cycle, Krebs cycle) (M00009)
- Glycine cleavage system (M00621)
- Phosphate acetyltransferase-acetate kinase pathway, acetyl-CoA => acetate (M00579)
- Pyruvate oxidation, pyruvate => acetyl-CoA (M00307)
- Methylcitrate cycle (M00982)
